Path2Models BMID000000141044: Glucosinolate biosynthesis
Organism: Acetobacter pasteurianus (strain NBRC 3283 / LMG 1513 / CCTM 1153)
4 reactions and 4 genes.
The model assigns no subsystems; reactions are grouped by the KEGG pathway of their KEGG reaction, so a group may be only a fragment of its pathway. Arrows are two-way because the pipeline did not curate directions.

- 4-methylthio-2-oxobutanoate + an L-amino acid <=> a 2-oxocarboxylate + L-methionine zwitterion in the intracellular. L-methionine:2-oxo-acid aminotransferase (EC 2.6.1.-, 2.6.1.88), encoded by MetaCyc_GI0T_629_MONOMER.
- 3-methyl-2-oxobutanoate + L-glutamate <=> L-valine zwitterion + 2-oxoglutarate in the intracellular. L-Valine:2-oxoglutarate aminotransferase (EC 2.6.1.42, 2.6.1.6), encoded by APA01_19460 or APA01_21420 or MetaCyc_GI0T_2144_MONOMER.
- 2-oxoglutarate + L-isoleucine zwitterion <=> (S)-3-methyl-2-oxovalerate + L-glutamate in the intracellular. L-Isoleucine:2-oxoglutarate aminotransferase (EC 2.6.1.42, 2.6.1.67), encoded by APA01_19460 or APA01_21420 or MetaCyc_GI0T_2144_MONOMER.
- 4-methyl-2-oxopentanoate + L-glutamate <=> L-leucine zwitterion + 2-oxoglutarate in the intracellular. L-Leucine:2-oxoglutarate aminotransferase (EC 2.6.1.42, 2.6.1.6, 2.6.1.67), encoded by APA01_19460 or APA01_21420 or MetaCyc_GI0T_2144_MONOMER.

Genes: APA01_19460, APA01_21420, MetaCyc_GI0T_2144_MONOMER, MetaCyc_GI0T_629_MONOMER